One subsystem of 1196174.3 (emmamglass/PATHGENN), a genome-scale metabolic model of Listeria monocytogenes serotype 4b str. 02-6679: 7 reactions and 9 genes.
The model file names no subsystems; reactions are grouped by the subsystem or pathway that their identifiers have in BiGG, VMH, KEGG or MetaCyc, so a group may be only a fragment of its pathway.
Identifiers like lmf:LMOf2365_1100 are KEGG genes, often of other species, which seem to stand in for this genome's matching genes.

- Ribitol 5-phosphate + CTP <=> CDP-ribitol + PPi in the cytosol. CTP:D-ribitol-5-phosphate cytidylyltransferase (EC 2.7.7.40), encoded by lmf:LMOf2365_1100.
- L-Lyxulose + ATP <=> L-Xylulose 1-phosphate + ADP + H+ in the cytosol. Atp:L-Xylulose 1-Phosphotransferase (EC 2.7.1.5), encoded by lmc:Lm4b_02821.
- L-Xylulose 1-phosphate <=> Glycerone-phosphate + Glycolaldehyde in the cytosol. L-Xylulose 1-Phosphate Glycolaldehyde-Lyase (Glycerone-Phosphate-Forming) (EC 4.1.2.19), encoded by lmoj:LM220_13980.
- Xylitol + NAD <=> D-Lyxulose + NADH + H+ in the cytosol. 2,3-cis-polyol(DPN) dehydrogenase (C3-5) (EC 1.1.1.9), encoded by lmf:LMOf2365_2643 or lmc:Lm4b_02637 or lmf:LMOf2365_0535.
- UTP + Glucose-1-phosphate <=> PPi + UDP-glucose in the cytosol. GALU (EC 2.7.7.9), encoded by lmf:LMOf2365_1099.
- NADP + Ribitol 5-phosphate <=> NADPH + H+ + D-Ribulose5-phosphate in the cytosol. D-Ribitol-5-phosphate:NADP+ 2-oxidoreductase (EC 1.1.1.137, 1.1.1.405), encoded by lmf:LMOf2365_1101.
- beta-D-Xylose + NADP <=> D-Xylonolactone + NADPH + H+ in the cytosol. D-xylose:NADP+ 1-oxidoreductase (EC 1.1.1.179), encoded by ppeo:ABE82_04575.

Subsystem: Pentose and glucuronate interconversions